One subsystem of Gut microbiome atlas model msp_0414, a genome-scale metabolic model of Duodenibacillus massiliensis (metagenomic species pangenome msp_0414): 13 reactions.
The model file names no subsystems; reactions are grouped by the subsystem or pathway that their identifiers have in BiGG, VMH, KEGG or MetaCyc, so a group may be only a fragment of its pathway.

1. GTP 7,8-8,9-dihydrolase, EC 3.5.4.16
   H2O + GTP -> Formamidopyrimidine nucleoside triphosphate  (cytosol)

2. Formamidopyrimidine nucleoside triphosphate 7,8-8,9-dihydrolase, EC 3.5.4.16
   H2O + Formamidopyrimidine nucleoside triphosphate <-> Formate + H+ + 2,5-Diaminopyrimidine nucleoside triphosphate  (cytosol)

3. GTP 7,8-8,9-dihydrolase, EC 3.5.4.16, 6.-.-.-
   2,5-Diaminopyrimidine nucleoside triphosphate <-> 2,5-Diamino-6-(5'-triphosphoryl-3',4'-trihydroxy-2'-oxopentyl)- amino-4-oxopyrimidine  (cytosol)

4. 2-Amino-4-hydroxy-6-(erythro-1,2,3-trihydroxypropyl), EC 3.5.4.16
   2,5-Diamino-6-(5'-triphosphoryl-3',4'-trihydroxy-2'-oxopentyl)- amino-4-oxopyrimidine -> H2O + 7,8-Dihydroneopterin 3'-triphosphate  (cytosol)

5. 2-Amino-4-hydroxy-6-(erythro-1,2,3-trihydroxypropyl), EC 3.1.3.1
   3 H2O + 7,8-Dihydroneopterin 3'-triphosphate -> 3 Phosphate + 3 H+ + Dihydroneopterin  (cytosol)

6. 2-Amino-4-hydroxy-6-(D-erythro-1,2,3-trihydroxypropyl)-7,8-, EC 4.1.2.25
   Dihydroneopterin <-> Glycolaldehyde + 6-hydroxymethyl dihydropterin  (cytosol)

7. 2-Amino-4-hydroxy-6-hydroxymethyl-7,8-dihydropteridine:4-, EC 2.5.1.15
   ABEE + 6-hydroxymethyl dihydropterin -> H2O + Dihydropteroate  (cytosol)

8. 7,8-dihydropteroate:L-glutamate ligase (ADP-forming), EC 6.3.2.12, 6.3.2.17
   ATP + L-Glutamate + Dihydropteroate -> ADP + Phosphate + H+ + Dihydrofolate  (cytosol)

9. ATP:2-amino-4-hydroxy-6-hydroxymethyl-7,8-dihydropteridine, EC 2.7.6.3
   ATP + 6-hydroxymethyl dihydropterin -> AMP + 2-Amino-4-hydroxy-6-hydroxymethyl-7-8-dihydropteridinediphosphate  (cytosol)

10. 2-Amino-4-hydroxy-6-hydroxymethyl-7,8-dihydropteridine-, EC 2.5.1.15
   ABEE + 2-Amino-4-hydroxy-6-hydroxymethyl-7-8-dihydropteridinediphosphate -> PPi + Dihydropteroate  (cytosol)

11. Tetrahydrofolate:L-glutamate gamma-ligase (ADP-forming), EC 6.3.2.17
   ATP + L-Glutamate + Tetrahydrofolate -> ADP + Phosphate + H+ + THF-L-glutamate  (cytosol)

12. NADH:6,7-dihydropteridine oxidoreductase, EC 1.5.1.34
   NADH + H+ + Dihydrobiopterin -> NAD + Tetrahydrobiopterin  (cytosol)

13. NADPH:6,7-dihydropteridine oxidoreductase, EC 1.5.1.34
   NADPH + H+ + Dihydrobiopterin -> NADP + Tetrahydrobiopterin  (cytosol)

Subsystem: Folate biosynthesis